Pathway: Butanoate metabolism - Paraburkholderia phytofirmans OLGA172
KEGG pathway buz00650
Organism: Paraburkholderia phytofirmans OLGA172 (Prokaryotes > Bacteria > Betaproteobacteria > Paraburkholderia)
Projected from a reference pathway through KEGG orthologs, so not all of it need apply to this organism.
Class: Metabolism > Carbohydrate metabolism

GABA (gamma-Aminobutyrate) shunt (module M00027, complete in this genome):
1. L-Glutamate => 4-Aminobutanoate. L-Glutamate <=> 4-Aminobutanoate + CO2 (R00261, EC 4.1.1.15). Catalysed by glutamate decarboxylase: AYM40_28415.
2. 4-Aminobutanoate <=> Succinate semialdehyde. 4-Aminobutanoate + 2-Oxoglutarate <=> Succinate semialdehyde + L-Glutamate (R01648, EC 2.6.1.19). Catalysed by 4-aminobutyrate aminotransferase: AYM40_31155.
3. Succinate semialdehyde => Succinate. Succinate semialdehyde + NAD+ + H2O <=> Succinate + NADH + H+ (R00713, EC 1.2.1.16). Catalysed by succinate-semialdehyde dehydrogenase / glutarate-semialdehyde dehydrogenase: AYM40_09200, AYM40_25015, AYM40_32375, gabD (AYM40_31160), gabD (AYM40_21355), gabD (AYM40_21725), AYM40_33630. Alternatively: Succinate semialdehyde + NADP+ + H2O <=> Succinate + NADPH + H+ (R00714, EC 1.2.1.16, 1.2.1.79). Catalysed by succinate-semialdehyde dehydrogenase / glutarate-semialdehyde dehydrogenase: AYM40_09200, AYM40_25015, AYM40_32375, gabD, AYM40_33630.

Ketone body biosynthesis, acetyl-CoA => acetoacetate/3-hydroxybutyrate/acetone (module M00088, partly present):
1. Acetyl-CoA <=> Acetoacetyl-CoA. 2 Acetyl-CoA <=> CoA + Acetoacetyl-CoA (R00238, EC 2.3.1.9). Catalysed by acetyl-CoA C-acetyltransferase: AYM40_11310, AYM40_11335, AYM40_23215, AYM40_23240, AYM40_26580, AYM40_01020, AYM40_26340, AYM40_27610, AYM40_31690, AYM40_08250, AYM40_10975.
2. Acetoacetyl-CoA + Acetyl-CoA => (S)-3-Hydroxy-3-methylglutaryl-CoA. Reaction R01978. No gene is listed for this step.
3. (S)-3-Hydroxy-3-methylglutaryl-CoA => Acetoacetate + Acetyl-CoA. (S)-3-Hydroxy-3-methylglutaryl-CoA <=> Acetyl-CoA + Acetoacetate (R01360, EC 4.1.3.4). Catalysed by hydroxymethylglutaryl-CoA lyase: AYM40_00920, AYM40_02810, AYM40_32705, AYM40_28710, AYM40_21530.
4. Acetoacetate <=> (R)-3-Hydroxybutanoate. (R)-3-Hydroxybutanoate + NAD+ <=> Acetoacetate + NADH + H+ (R01361, EC 1.1.1.30). Catalysed by 3-hydroxybutyrate dehydrogenase: AYM40_05450, AYM40_28030, AYM40_23015.
5. From the product of step 3: Acetoacetate => Acetone. Acetoacetate <=> Acetone + CO2 (R01366, EC 4.1.1.4). Catalysed by acetoacetate decarboxylase: AYM40_28035, AYM40_23020.

Further reactions:
* Acetoacetate <=> Acetoacetyl-CoA. Succinyl-CoA + Acetoacetate <=> Succinate + Acetoacetyl-CoA (R00410, EC 2.8.3.5). Catalysed by 3-oxoacid CoA-transferase subunit A: AYM40_13985; 3-oxoacid CoA-transferase subunit B: AYM40_13980.
* Propan-2-ol <=> Acetone. Propan-2-ol + NAD+ <=> Acetone + NADH + H+ (R10703, EC 1.1.1.-). Catalysed by alcohol dehydrogenase: AYM40_36525, AYM40_28425, AYM40_10215.
* Acetone => Methyl acetate. Acetone + NADPH + H+ + Oxygen <=> Methyl acetate + NADP+ + H2O (R10704, EC 1.14.13.226). Catalysed by acetone monooxygenase (methyl acetate-forming): AYM40_26480.
* Succinate <=> Fumarate. Quinone + Succinate <=> Hydroquinone + Fumarate (R02164, EC 1.3.5.1). Catalysed by succinate dehydrogenase flavoprotein subunit: AYM40_22095; succinate dehydrogenase iron-sulfur subunit: sdhB (AYM40_22100); succinate dehydrogenase cytochrome b subunit: AYM40_22085; succinate dehydrogenase membrane anchor subunit: AYM40_22090.
* (R)-Malate <=> Pyruvate. (R)-Malate + NAD+ <=> Pyruvate + CO2 + NADH + H+ (R00215, EC 1.1.1.83). Catalysed by tartrate dehydrogenase/decarboxylase / D-malate dehydrogenase: AYM40_34520.
* Pyruvate => (S)-2-Acetolactate. (S)-2-Acetolactate + CO2 <=> 2 Pyruvate (R00226, EC 2.2.1.6). Catalysed by acetolactate synthase I/II/III large subunit: AYM40_34990, AYM40_04545, AYM40_10620, AYM40_19950, AYM40_05115; acetolactate synthase I/III small subunit: AYM40_05120.
* Butanal => Butanoyl-CoA. Butanal + CoA + NAD+ <=> Butanoyl-CoA + NADH + H+ (R01172, EC 1.2.1.10). Catalysed by acetaldehyde dehydrogenase: AYM40_21225, AYM40_26550.
* Butanoyl-CoA => Crotonoyl-CoA. Butanoyl-CoA + FAD <=> FADH2 + Crotonoyl-CoA (R01175, EC 1.3.8.1). Catalysed by butyryl-CoA dehydrogenase: AYM40_01010.
* Crotonoyl-CoA => Butanoyl-CoA. Butanoyl-CoA + NAD+ <=> Crotonoyl-CoA + NADH + H+ (R01171, EC 1.3.1.44). Catalysed by enoyl-[acyl-carrier protein] reductase / trans-2-enoyl-CoA reductase (NAD+): AYM40_10645.
* Crotonoyl-CoA <=> (S)-3-Hydroxybutanoyl-CoA. (S)-3-Hydroxybutanoyl-CoA <=> Crotonoyl-CoA + H2O (R03026, EC 4.2.1.150, 4.2.1.17). Catalysed by enoyl-CoA hydratase: AYM40_18225; short-chain-enoyl-CoA hydratase: AYM40_07005.
* (S)-3-Hydroxybutanoyl-CoA <=> Acetoacetyl-CoA. (S)-3-Hydroxybutanoyl-CoA + NAD+ <=> Acetoacetyl-CoA + NADH + H+ (R01975, EC 1.1.1.35). Catalysed by 3-hydroxyacyl-CoA dehydrogenase: AYM40_13895, AYM40_26345, AYM40_10980, AYM40_02030.
* (S)-3-Hydroxybutanoyl-CoA <=> Acetoacetyl-CoA. (S)-3-Hydroxybutanoyl-CoA + NADP+ <=> Acetoacetyl-CoA + NADPH + H+ (R01976, EC 1.1.1.157). Catalysed by 3-hydroxybutyryl-CoA dehydrogenase: AYM40_12470, AYM40_05320, AYM40_21915, AYM40_24930, AYM40_26160.
* (R)-3-Hydroxybutanoyl-CoA <=> Acetoacetyl-CoA. (R)-3-Hydroxybutanoyl-CoA + NADP+ <=> Acetoacetyl-CoA + NADPH + H+ (R01977, EC 1.1.1.36). Catalysed by acetoacetyl-CoA reductase: AYM40_36530, AYM40_11330, AYM40_25325, AYM40_27545, AYM40_30620, AYM40_30710, AYM40_10190, AYM40_21615.
* (R)-3-Hydroxybutanoyl-CoA <=> Crotonoyl-CoA. (R)-3-Hydroxybutanoyl-CoA <=> Crotonoyl-CoA + H2O (R03027, EC 4.2.1.55). Catalysed by 3-hydroxybutyryl-CoA dehydratase: AYM40_05770, AYM40_05775.
* (R)-3-Hydroxybutanoyl-CoA <=> Poly-beta-hydroxybutyrate. n (R)-3-Hydroxybutanoyl-CoA <=> Poly-beta-hydroxybutyrate + n CoA (R04254, EC 2.3.1.304). Catalysed by poly[(R)-3-hydroxyalkanoate] polymerase subunit PhaC: AYM40_36430, AYM40_11340, AYM40_28510.
* Poly-beta-hydroxybutyrate <=> (R)-3-((R)-3-Hydroxybutanoyloxy)butanoate. Poly-beta-hydroxybutyrate + H2O <=> Poly[(R)-3-hydroxybutanoate]x + (R)-3-((R)-3-Hydroxybutanoyloxy)butanoate (R05118, EC 3.1.1.75). Catalysed by poly(3-hydroxybutyrate) depolymerase: AYM40_04495, AYM40_21935.
* Maleic acid <=> Fumarate (R01087, EC 5.2.1.1). Catalysed by maleate isomerase: AYM40_05815, AYM40_32370, AYM40_21290.
* Succinyl-CoA <=> Succinate. Succinyl-CoA + Acetate <=> Acetyl-CoA + Succinate (R10343, EC 2.8.3.18). Catalysed by succinyl-CoA:acetate CoA-transferase: AYM40_07390, AYM40_26425, AYM40_25010, AYM40_29895, AYM40_24140.

Compounds on the reference map, across all species:
Pyruvate; Acetyl-CoA; L-Glutamate; 2-Oxoglutarate; Succinate; Succinyl-CoA; Fumarate; Methanol; Butanoyl-CoA; Acetoacetate; Acetone; Succinate semialdehyde; Butanoic acid; Acetoacetyl-CoA; 4-Aminobutanoate; (S)-3-Hydroxy-3-methylglutaryl-CoA; (R)-Malate; Diacetyl; (R)-Acetoin; Crotonoyl-CoA; 4-Hydroxybutanoic acid; (R)-3-Hydroxybutanoate; (S)-3-Hydroxybutanoyl-CoA; Maleic acid; Butanal; (S)-Acetoin; Propan-2-ol; Vinylacetyl-CoA; Glutaconyl-1-CoA; Butanoylphosphate; 2-Hydroxyglutarate; (R,R)-Butane-2,3-diol; (S,S)-Butane-2,3-diol; 2-Hydroxyglutaryl-CoA; (R)-3-Hydroxybutanoyl-CoA; (R)-3-((R)-3-Hydroxybutanoyloxy)butanoate; (S)-2-Acetolactate; 1-Butanol; Poly-beta-hydroxybutyrate; 3-Butynoate; 3-Butyn-1-al; 3-Butyn-1-ol; 4-Hydroxybutyryl-CoA; Methyl acetate; meso-2,3-Butanediol; Propane; Butane

Modules complete in this genome:
* GABA (gamma-Aminobutyrate) shunt (M00027)

Related pathways:
* Glycolysis / Gluconeogenesis; Citrate cycle (TCA cycle); Alanine, aspartate and glutamate metabolism; Arginine and proline metabolism; Pyruvate metabolism; Vitamin B6 metabolism
